A KEGG organism pathway
Organism: Sphaerochaeta associata (Prokaryotes > Bacteria > Spirochaetota > Sphaerochaeta) (part 2 of 2)
The steps and any description are KEGG's general ones. This genome's genes are matched to them by orthology.

[Further reactions]
  Oxaloacetate <=> Phosphoenolpyruvate. GTP + Oxaloacetate <=> GDP + Phosphoenolpyruvate + CO2 (R00431, EC 4.1.1.32). Catalysed by phosphoenolpyruvate carboxykinase (GTP): MUG09_14570, MUG09_14575.
  Oxaloacetate <=> Phosphoenolpyruvate. ITP + Oxaloacetate <=> IDP + Phosphoenolpyruvate + CO2 (R00726, EC 4.1.1.32). Catalysed by phosphoenolpyruvate carboxykinase (GTP): MUG09_14570, MUG09_14575.
  L-Tyrosine <=> 3-(4-Hydroxyphenyl)pyruvate. L-Tyrosine + 2-Oxoglutarate <=> 3-(4-Hydroxyphenyl)pyruvate + L-Glutamate (R00734, EC 2.6.1.1, 2.6.1.9). Catalysed by aspartate aminotransferase: MUG09_10840; histidinol-phosphate aminotransferase: hisC.
  Dimethylallyl diphosphate <=> tRNA containing 6-isopentenyladenosine. Dimethylallyl diphosphate + tRNA adenine <=> Diphosphate + tRNA containing 6-isopentenyladenosine (R01122, EC 2.5.1.75). Catalysed by tRNA dimethylallyltransferase: miaA (MUG09_09865).
  Dimethylallyl diphosphate <=> 1-Hydroxy-2-methyl-2-butenyl 4-diphosphate. Dimethylallyl diphosphate + 2 Oxidized ferredoxin + H2O <=> 1-Hydroxy-2-methyl-2-butenyl 4-diphosphate + 2 Reduced ferredoxin + 2 H+ (R08210, EC 1.17.7.4). Catalysed by 4-hydroxy-3-methylbut-2-en-1-yl diphosphate reductase: ispH.
  Menaquinone <=> Menaquinol. Menaquinone + H+ + NADH <=> Menaquinol + NAD+ (R02964, EC 1.6.5.2). Catalysed by NAD(P)H dehydrogenase (quinone): MUG09_16010.
  Phylloquinol <=> Phylloquinone. Phylloquinone + NADH + H+ <=> Phylloquinol + NAD+ (R03816, EC 1.6.5.2). Catalysed by NAD(P)H dehydrogenase (quinone): MUG09_16010.
  (S)-2-Acetolactate <=> (R)-Acetoin. (S)-2-Acetolactate <=> (R)-Acetoin + CO2 (R02948, EC 4.1.1.5). Catalysed by acetolactate decarboxylase: budA (MUG09_14460).
  2-Oxoglutarate <=> Succinyl-CoA. 2-Oxoglutarate + CoA + NAD+ <=> Succinyl-CoA + CO2 + NADH + H+ (R08549, EC 1.2.1.105). Catalysed by dihydrolipoyl dehydrogenase: lpdA.
  L-Glutamate <=> 2-Oxoglutarate. 2 L-Glutamate + NADP+ <=> L-Glutamine + 2-Oxoglutarate + NADPH + H+ (R00114, EC 1.4.1.13). Catalysed by glutamate synthase (NADPH) small chain: gltA (MUG09_11860).
  L-Glutamate <=> L-Glutamyl 5-phosphate. ATP + L-Glutamate <=> ADP + L-Glutamyl 5-phosphate (R00239, EC 2.7.2.11). Catalysed by glutamate 5-kinase: proB (MUG09_09975).
  L-Glutamate <=> N-Acetyl-L-glutamate. Acetyl-CoA + L-Glutamate <=> CoA + N-Acetyl-L-glutamate (R00259, EC 2.3.1.1). Catalysed by glutamate N-acetyltransferase / amino-acid N-acetyltransferase: argJ (MUG09_00600).
  N-Acetyl-L-glutamate <=> N-Acetyl-L-glutamate 5-phosphate. ATP + N-Acetyl-L-glutamate <=> ADP + N-Acetyl-L-glutamate 5-phosphate (R02649, EC 2.7.2.8). Catalysed by acetylglutamate kinase: argB (MUG09_00605).
  L-Glutamate + L-Aspartate 4-semialdehyde <=> 2-Oxoglutarate + L-2,4-Diaminobutanoate (R06977, EC 2.6.1.76). Catalysed by diaminobutyrate-2-oxoglutarate transaminase: MUG09_08825.
  Links L-2,4-Diaminobutanoate and 1,3-Diaminopropane. L-2,4-Diaminobutanoate <=> 1,3-Diaminopropane + CO2 (R07650, EC 4.1.1.86). Catalysed by L-2,4-diaminobutyrate decarboxylase: MUG09_08830.
  3-Phospho-D-glycerate <=> 3-Phospho-D-glyceroyl phosphate. ATP + 3-Phospho-D-glycerate <=> ADP + 3-Phospho-D-glyceroyl phosphate (R01512, EC 2.7.2.3). Catalysed by phosphoglycerate kinase: MUG09_02785, MUG09_07975.
  3-Phospho-D-glycerate <=> 3-Phosphonooxypyruvate. 3-Phospho-D-glycerate + NAD+ <=> 3-Phosphonooxypyruvate + NADH + H+ (R01513, EC 1.1.1.95). Catalysed by D-3-phosphoglycerate dehydrogenase / 2-oxoglutarate reductase: MUG09_04240, MUG09_09220.
  L-Serine <=> Pyruvate. L-Serine <=> Pyruvate + Ammonia (R00220, EC 4.3.1.17). Catalysed by L-serine dehydratase: MUG09_00205.
  L-Serine <=> O-Phospho-L-serine. O-Phospho-L-serine + H2O <=> L-Serine + Orthophosphate (R00582, EC 3.1.3.3). Catalysed by phosphoserine / homoserine phosphotransferase: thrH.
  O-Phospho-L-serine <=> 3-Phosphonooxypyruvate. O-Phospho-L-serine + 2-Oxoglutarate <=> 3-Phosphonooxypyruvate + L-Glutamate (R04173, EC 2.6.1.52). Catalysed by phosphoserine aminotransferase: serC (MUG09_09215).
  L-Cystathionine <=> L-Homocysteine. L-Cystathionine + H2O <=> L-Homocysteine + Ammonia + Pyruvate (R01286, EC 4.4.1.13). Catalysed by cysteine-S-conjugate beta-lyase: MUG09_12195.
  L-Homocysteine <=> L-Methionine. 5-Methyltetrahydrofolate + L-Homocysteine <=> Tetrahydrofolate + L-Methionine (R00946, EC 2.1.1.13). Catalysed by 5-methyltetrahydrofolate--homocysteine methyltransferase: metH (MUG09_00175).
  2-(2'-Methylthio)ethylmalic acid <=> 3-(2'-Methylthio)ethylmalic acid (R08620, EC 4.2.1.170). Catalysed by 3-isopropylmalate/(R)-2-methylmalate dehydratase large subunit: leuC.
  2-Oxo-5-methylthiopentanoic acid <=> Homomethionine. 2-Oxo-5-methylthiopentanoic acid + L-Amino acid <=> Homomethionine + 2-Oxo acid (R08622, EC 2.6.1.-). Catalysed by branched-chain amino acid aminotransferase: MUG09_04815, MUG09_05760.
  D-Glycerate <=> 2-Phospho-D-glycerate. D-Glycerate + ATP <=> 2-Phospho-D-glycerate + ADP (R08572, EC 2.7.1.165). Catalysed by glycerate 2-kinase: MUG09_12080.
  2-Phospho-D-glycerate <=> Phosphoenolpyruvate. 2-Phospho-D-glycerate <=> Phosphoenolpyruvate + H2O (R00658, EC 4.2.1.11). Catalysed by enolase 1/2/3: eno (MUG09_01135), eno (MUG09_12375).
  2-Phospho-D-glycerate <=> 3-Phospho-D-glycerate (R01518, EC 5.4.2.12). Catalysed by 2,3-bisphosphoglycerate-independent phosphoglycerate mutase: gpmI (MUG09_00130).
  Ammonia <=> Carbamoyl phosphate. ATP + Ammonia + HCO3- <=> ADP + Carbamoyl phosphate + H2O (R00150, EC 2.7.2.2). Catalysed by carbamate kinase: arcC (MUG09_09250).
  Ammonia <=> L-Glutamine. L-Glutamine + H2O <=> L-Glutamate + Ammonia (R00256, EC 6.3.5.5). Catalysed by carbamoyl-phosphate synthase large subunit: carB; carbamoyl-phosphate synthase small subunit: carA.
  L-Proline <=> (S)-1-Pyrroline-5-carboxylate. L-Proline + NAD+ <=> (S)-1-Pyrroline-5-carboxylate + NADH + H+ (R01248, EC 1.5.1.2). Catalysed by pyrroline-5-carboxylate reductase: proC (MUG09_09945).
  L-Proline <=> (S)-1-Pyrroline-5-carboxylate. L-Proline + NADP+ <=> (S)-1-Pyrroline-5-carboxylate + NADPH + H+ (R01251, EC 1.5.1.2). Catalysed by pyrroline-5-carboxylate reductase: proC.
  ATP + Glycerol <=> ADP + sn-Glycerol 3-phosphate (R00847, EC 2.7.1.30). Catalysed by glycerol kinase: glpK (MUG09_02960), glpK (MUG09_12610).
  ADP <=> ATP. ATP + H2O <=> ADP + Orthophosphate (R00086, EC 3.6.1.15). Catalysed by nucleoside-triphosphatase: MUG09_06885.
  Links D-Glyceraldehyde and D-Glycerate. D-Glyceraldehyde + NAD+ + H2O <=> D-Glycerate + NADH + H+ (R01752, EC 1.2.1.3). Catalysed by aldehyde dehydrogenase (NAD+): MUG09_02840, MUG09_06950.
  Phosphatidate <=> CDP-diacylglycerol. CTP + Phosphatidate <=> Diphosphate + CDP-diacylglycerol (R01799, EC 2.7.7.41). Catalysed by phosphatidate cytidylyltransferase: MUG09_06805.
  Phosphatidate <=> 1-Acyl-sn-glycerol 3-phosphate. Phosphatidate + CoA <=> 1-Acyl-sn-glycerol 3-phosphate + Acyl-CoA (R02241, EC 2.3.1.51). Catalysed by 1-acyl-sn-glycerol-3-phosphate acyltransferase: MUG09_04155, MUG09_04830, MUG09_08200, MUG09_09490.
  L-Glutamate 5-semialdehyde <=> L-Glutamyl 5-phosphate. L-Glutamate 5-semialdehyde + Orthophosphate + NADP+ <=> L-Glutamyl 5-phosphate + NADPH + H+ (R03313, EC 1.2.1.41). Catalysed by glutamate-5-semialdehyde dehydrogenase: MUG09_09980.
  N-Acetyl-L-glutamate 5-semialdehyde <=> N-Acetyl-L-glutamate 5-phosphate. N-Acetyl-L-glutamate 5-semialdehyde + Orthophosphate + NADP+ <=> N-Acetyl-L-glutamate 5-phosphate + NADPH + H+ (R03443, EC 1.2.1.38). Catalysed by N-acetyl-gamma-glutamyl-phosphate reductase: argC (MUG09_00595).
  sn-Glycerol 3-phosphate <=> Glycerone phosphate. sn-Glycerol 3-phosphate + NAD+ <=> Glycerone phosphate + NADH + H+ (R00842, EC 1.1.1.94). Catalysed by glycerol-3-phosphate dehydrogenase (NAD(P)+): MUG09_03285.
  sn-Glycerol 3-phosphate <=> Glycerone phosphate. sn-Glycerol 3-phosphate + NADP+ <=> Glycerone phosphate + NADPH + H+ (R00844, EC 1.1.1.94). Catalysed by glycerol-3-phosphate dehydrogenase (NAD(P)+): MUG09_03285.
  sn-Glycerol 3-phosphate <=> 1-Acyl-sn-glycerol 3-phosphate. Acyl phosphate + sn-Glycerol 3-phosphate <=> 1-Acyl-sn-glycerol 3-phosphate + Orthophosphate (R12241, EC 2.3.1.275). Catalysed by acyl phosphate:glycerol-3-phosphate acyltransferase: plsY (MUG09_13075).
  D-Ribulose 5-phosphate <=> D-Xylulose 5-phosphate (R01529, EC 5.1.3.1). Catalysed by ribulose-phosphate 3-epimerase: MUG09_00395, rpe (MUG09_07690).
  D-Fructose 6-phosphate <=> D-Fructose 1,6-bisphosphate. ATP + D-Fructose 6-phosphate <=> ADP + D-Fructose 1,6-bisphosphate (R00756, EC 2.7.1.11). Catalysed by 6-phosphofructokinase 1: MUG09_15565.
  D-Fructose 1,6-bisphosphate <=> Glycerone phosphate + D-Glyceraldehyde 3-phosphate (R01068, EC 4.1.2.13). Catalysed by fructose-bisphosphate aldolase, class II: MUG09_10150, MUG09_16185, MUG09_16280.
  D-Glyceraldehyde 3-phosphate <=> Glycerone phosphate (R01015, EC 5.3.1.1). Catalysed by triosephosphate isomerase (TIM): tpiA (MUG09_07970).
  D-Glyceraldehyde 3-phosphate <=> 3-Phospho-D-glyceroyl phosphate. D-Glyceraldehyde 3-phosphate + Orthophosphate + NAD+ <=> 3-Phospho-D-glyceroyl phosphate + NADH + H+ (R01061, EC 1.2.1.12, 1.2.1.59). Catalysed by glyceraldehyde 3-phosphate dehydrogenase (phosphorylating): gap (MUG09_07980); glyceraldehyde-3-phosphate dehydrogenase (NAD(P)+) (phosphorylating): MUG09_02790.
  D-Glyceraldehyde 3-phosphate <=> 3-Phospho-D-glyceroyl phosphate. D-Glyceraldehyde 3-phosphate + Orthophosphate + NADP+ <=> 3-Phospho-D-glyceroyl phosphate + NADPH + H+ (R01063, EC 1.2.1.59). Catalysed by glyceraldehyde-3-phosphate dehydrogenase (NAD(P)+) (phosphorylating): MUG09_02790.
  D-Glyceraldehyde 3-phosphate + D-Fructose 6-phosphate <=> D-Erythrose 4-phosphate + D-Xylulose 5-phosphate. D-Fructose 6-phosphate + D-Glyceraldehyde 3-phosphate <=> D-Erythrose 4-phosphate + D-Xylulose 5-phosphate (R01067, EC 2.2.1.1). Catalysed by transketolase: MUG09_00265, MUG09_00270, MUG09_02965, MUG09_02970, MUG09_04185, MUG09_12465, MUG09_12470, tkt (MUG09_14335), MUG09_15755, MUG09_15760, MUG09_15875, MUG09_15880.
  D-Glyceraldehyde 3-phosphate + Sedoheptulose 7-phosphate <=> D-Xylulose 5-phosphate + D-Ribose 5-phosphate. Sedoheptulose 7-phosphate + D-Glyceraldehyde 3-phosphate <=> D-Ribose 5-phosphate + D-Xylulose 5-phosphate (R01641, EC 2.2.1.1). Catalysed by transketolase: MUG09_00265, MUG09_00270, MUG09_02965, MUG09_02970, MUG09_04185, MUG09_12465, MUG09_12470, tkt, MUG09_15755, MUG09_15760, MUG09_15875, MUG09_15880.
  D-Ribose 5-phosphate <=> 5-Phospho-alpha-D-ribose 1-diphosphate. ATP + D-Ribose 5-phosphate <=> AMP + 5-Phospho-alpha-D-ribose 1-diphosphate (R01049, EC 2.7.6.1). Catalysed by ribose-phosphate pyrophosphokinase: prs (MUG09_10845).
  D-Ribose 5-phosphate <=> D-Ribulose 5-phosphate (R01056, EC 5.3.1.6). Catalysed by ribose 5-phosphate isomerase B: MUG09_11555, MUG09_12475.
  D-Glyceraldehyde 3-phosphate + Sedoheptulose 7-phosphate <=> D-Erythrose 4-phosphate + D-Fructose 6-phosphate. Sedoheptulose 7-phosphate + D-Glyceraldehyde 3-phosphate <=> D-Erythrose 4-phosphate + D-Fructose 6-phosphate (R08575, EC 2.2.1.2). Catalysed by transaldolase: MUG09_00290.
  D-Fructose 6-phosphate <=> D-Fructose 1,6-bisphosphate. Diphosphate + D-Fructose 6-phosphate <=> Orthophosphate + D-Fructose 1,6-bisphosphate (R00764, EC 2.7.1.90). Catalysed by diphosphate-dependent phosphofructokinase: MUG09_09790.
  2-Oxoadipate <=> Glutaryl-CoA. 2-Oxoadipate + CoA + NAD+ <=> Glutaryl-CoA + CO2 + NADH + H+ (R01933, EC 1.2.1.-). Catalysed by dihydrolipoyl dehydrogenase: lpdA.
  Indole <=> L-Tryptophan. L-Serine + Indole <=> L-Tryptophan + H2O (R00674, EC 4.2.1.20). Catalysed by tryptophan synthase beta chain: trpB.
  L-Arginine <=> Agmatine. L-Arginine <=> Agmatine + CO2 (R00566, EC 4.1.1.19). Catalysed by arginine decarboxylase: speA (MUG09_08290).
  Agmatine <=> N1-[(S)-3-amino-3-carboxypropyl]agmatine. N1-[(S)-3-amino-3-carboxypropyl]agmatine + NADP+ + H2O <=> Agmatine + L-Aspartate 4-semialdehyde + NADPH + H+ (R13291, EC 1.5.1.55). Catalysed by carboxyaminopropylagmatine dehydrogenase: MUG09_08285.
  N1-[(S)-3-amino-3-carboxypropyl]agmatine <=> N1-(3-Aminopropyl)agmatine. N1-[(S)-3-amino-3-carboxypropyl]agmatine <=> N1-(3-Aminopropyl)agmatine + CO2 (R13284, EC 4.1.1.127). Catalysed by carboxyaminopropylagmatine decarboxylase: MUG09_08280.
  N1-(3-Aminopropyl)agmatine <=> Spermidine. N1-(3-Aminopropyl)agmatine + H2O <=> Spermidine + Urea (R10347, EC 3.5.3.24). Catalysed by N1-aminopropylagmatine ureohydrolase: MUG09_08275.
  Isocitrate <=> Oxalosuccinate. Isocitrate + NADP+ <=> Oxalosuccinate + NADPH + H+ (R01899, EC 1.1.1.42). Catalysed by isocitrate dehydrogenase: icd (MUG09_06695).
  Oxalosuccinate <=> 2-Oxoglutarate. Oxalosuccinate <=> 2-Oxoglutarate + CO2 (R00268, EC 1.1.1.42). Catalysed by isocitrate dehydrogenase: icd.
  (S)-Malate <=> Fumarate. (S)-Malate <=> Fumarate + H2O (R01082, EC 4.2.1.2). Catalysed by fumarate hydratase subunit alpha: MUG09_12540; fumarate hydratase subunit beta: MUG09_12535.
  D-Glucose 1-phosphate <=> alpha-D-Glucose 6-phosphate (R00959, EC 5.4.2.2). Catalysed by phosphoglucomutase: MUG09_10680, MUG09_11490.
  alpha-D-Glucose 6-phosphate <=> beta-D-Glucose 6-phosphate (R02739, EC 5.1.3.15, 5.3.1.9). Catalysed by glucose-6-phosphate 1-epimerase: MUG09_13850; glucose-6-phosphate isomerase: MUG09_15535.
  beta-D-Glucose 6-phosphate <=> D-Glucono-1,5-lactone 6-phosphate. beta-D-Glucose 6-phosphate + NADP+ <=> D-Glucono-1,5-lactone 6-phosphate + NADPH + H+ (R02736, EC 1.1.1.363, 1.1.1.49). Catalysed by glucose-6-phosphate 1-dehydrogenase: MUG09_07380.
  D-Glucono-1,5-lactone 6-phosphate <=> 6-Phospho-D-gluconate. D-Glucono-1,5-lactone 6-phosphate + H2O <=> 6-Phospho-D-gluconate (R02035, EC 3.1.1.31). Catalysed by 6-phosphogluconolactonase: MUG09_07385; 6-phosphogluconolactonase: MUG09_08800.
  6-Phospho-D-gluconate <=> D-Ribulose 5-phosphate. 6-Phospho-D-gluconate + NADP+ <=> D-Ribulose 5-phosphate + CO2 + NADPH + H+ (R01528, EC 1.1.1.44). Catalysed by 6-phosphogluconate dehydrogenase: gnd (MUG09_03090).
  6-Phospho-D-gluconate <=> D-Ribulose 5-phosphate. 6-Phospho-D-gluconate + NAD+ <=> D-Ribulose 5-phosphate + CO2 + NADH + H+ (R10221, EC 1.1.1.343). Catalysed by 6-phosphogluconate dehydrogenase: gnd.
  beta-D-Glucose 6-phosphate <=> D-Glucono-1,5-lactone 6-phosphate. beta-D-Glucose 6-phosphate + NAD+ <=> D-Glucono-1,5-lactone 6-phosphate + NADH + H+ (R10907, EC 1.1.1.363). Catalysed by glucose-6-phosphate 1-dehydrogenase: MUG09_07380.
  alpha-D-Glucose 6-phosphate <=> beta-D-Fructose 6-phosphate (R02740, EC 5.3.1.9). Catalysed by glucose-6-phosphate isomerase: MUG09_15535.
  alpha-D-Glucose 6-phosphate <=> D-Fructose 6-phosphate (R13199, EC 5.3.1.9). Catalysed by glucose-6-phosphate isomerase: MUG09_15535.
  D-Glucose 1-phosphate <=> D-Glucose 6-phosphate (R08639, EC 5.4.2.2). Catalysed by phosphoglucomutase: MUG09_10680, MUG09_11490.
  D-Glucose 6-phosphate <=> D-Glucose. ATP + D-Glucose <=> ADP + D-Glucose 6-phosphate (R00299, EC 2.7.1.1). Catalysed by hexokinase: MUG09_11500.
  D-Glucose 6-phosphate <=> D-Fructose 6-phosphate (R00771, EC 5.3.1.9). Catalysed by glucose-6-phosphate isomerase: MUG09_15535.
  1D-myo-Inositol 3-phosphate <=> myo-Inositol. 1D-myo-Inositol 3-phosphate + H2O <=> myo-Inositol + Orthophosphate (R01187, EC 3.1.3.25). Catalysed by myo-inositol-1(or 4)-monophosphatase: MUG09_06895, MUG09_10810, MUG09_14280, MUG09_16180.
  myo-Inositol <=> 2,4,6/3,5-Pentahydroxycyclohexanone. myo-Inositol + NAD+ <=> 2,4,6/3,5-Pentahydroxycyclohexanone + NADH + H+ (R01183, EC 1.1.1.18). Catalysed by myo-inositol 2-dehydrogenase / D-chiro-inositol 1-dehydrogenase: iolG (MUG09_02855), MUG09_02865, MUG09_02880.
  Starch <=> D-Glucose 1-phosphate. Starch + Orthophosphate <=> Amylose + D-Glucose 1-phosphate (R02111, EC 2.4.1.1). Catalysed by glycogen phosphorylase: MUG09_15335; 4-alpha-glucanotransferase: malQ (MUG09_04485), malQ (MUG09_08335); 4-alpha-glucanotransferase: MUG09_07465.
  L-Homoserine <=> O-Succinyl-L-homoserine. Succinyl-CoA + L-Homoserine <=> CoA + O-Succinyl-L-homoserine (R01777, EC 2.3.1.46). Catalysed by homoserine O-succinyltransferase/O-acetyltransferase: metA (MUG09_09650).
  L-Threonine <=> Glycine. L-Threonine <=> Glycine + Acetaldehyde (R00751, EC 4.1.2.48). Catalysed by threonine aldolase: MUG09_12185.
  Aminofructose 6-phosphate <=> Iminoerythrose 4-phosphate. Aminofructose 6-phosphate + D-Ribose 5-phosphate <=> Iminoerythrose 4-phosphate + Sedoheptulose 7-phosphate (R06590, EC 2.2.1.1). Catalysed by transketolase: MUG09_00265, MUG09_00270, MUG09_02965, MUG09_02970, MUG09_04185, MUG09_12465, MUG09_12470, tkt, MUG09_15755, MUG09_15760, MUG09_15875, MUG09_15880.
  AMP <=> ADP. ATP + AMP <=> 2 ADP (R00127, EC 2.7.4.3). Catalysed by adenylate kinase: MUG09_08155.
  IMP <=> 1-(5'-Phosphoribosyl)-5-formamido-4-imidazolecarboxamide. IMP + H2O <=> 1-(5'-Phosphoribosyl)-5-formamido-4-imidazolecarboxamide (R01127, EC 3.5.4.10). Catalysed by phosphoribosylaminoimidazolecarboxamide formyltransferase / IMP cyclohydrolase: MUG09_11890.
  IMP <=> Xanthosine 5'-phosphate. IMP + NAD+ + H2O <=> Xanthosine 5'-phosphate + NADH + H+ (R01130, EC 1.1.1.205). Catalysed by IMP dehydrogenase: MUG09_08140.
  Xanthosine 5'-phosphate <=> Xanthine. Xanthosine 5'-phosphate + Diphosphate <=> Xanthine + 5-Phospho-alpha-D-ribose 1-diphosphate (R02142, EC 2.4.2.8). Catalysed by hypoxanthine phosphoribosyltransferase: hpt (MUG09_03860).
  Xanthosine 5'-phosphate <=> Xanthosine. Xanthosine 5'-phosphate + H2O <=> Xanthosine + Orthophosphate (R02719, EC 3.1.3.5). Catalysed by 5'/3'-nucleotidase: surE (MUG09_14960).
  Xanthosine <=> Xanthine. Xanthosine + Orthophosphate <=> Xanthine + alpha-D-Ribose 1-phosphate (R02297, EC 2.4.2.1). Catalysed by purine-nucleoside phosphorylase: MUG09_16035; purine-nucleoside phosphorylase: deoD (MUG09_05305), deoD (MUG09_07030).
  L-Asparagine <=> L-Aspartate. ATP + L-Aspartate + Ammonia <=> AMP + Diphosphate + L-Asparagine (R00483, EC 6.3.1.1). Catalysed by aspartate--ammonia ligase: asnA (MUG09_06575).
  L-Asparagine <=> L-Aspartate. L-Asparagine + H2O <=> L-Aspartate + Ammonia (R00485, EC 3.5.1.1). Catalysed by L-asparaginase: MUG09_03060.
  L-Asparagine <=> L-Aspartate. ATP + L-Aspartate + L-Glutamine + H2O <=> AMP + Diphosphate + L-Asparagine + L-Glutamate (R00578, EC 6.3.5.4). Catalysed by asparagine synthase (glutamine-hydrolysing): asnB (MUG09_00615).
  Ethanol <=> Acetaldehyde. Ethanol + NADP+ <=> Acetaldehyde + NADPH + H+ (R00746, EC 1.1.1.2). Catalysed by alcohol dehydrogenase (NADP+): MUG09_12215.
  Ethanol <=> Acetaldehyde. Ethanol + NAD+ <=> Acetaldehyde + NADH + H+ (R00754, EC 1.1.1.1). Catalysed by alcohol dehydrogenase: MUG09_03125; acetaldehyde dehydrogenase / alcohol dehydrogenase: adhE (MUG09_05490).
  5-Phosphoribosylamine <=> 5-Phospho-alpha-D-ribose 1-diphosphate. 5-Phosphoribosylamine + Diphosphate + L-Glutamate <=> L-Glutamine + 5-Phospho-alpha-D-ribose 1-diphosphate + H2O (R01072, EC 2.4.2.14). Catalysed by amidophosphoribosyltransferase: purF (MUG09_11905).
  L-Leucine <=> 4-Methyl-2-oxopentanoate. L-Leucine + 2-Oxoglutarate <=> 4-Methyl-2-oxopentanoate + L-Glutamate (R01090, EC 2.6.1.42). Catalysed by branched-chain amino acid aminotransferase: MUG09_04815, MUG09_05760.
  Butanoyl-CoA <=> Crotonoyl-CoA. Butanoyl-CoA + NAD+ <=> Crotonoyl-CoA + NADH + H+ (R01171, EC 1.3.1.44). Catalysed by enoyl-[acyl-carrier protein] reductase / trans-2-enoyl-CoA reductase (NAD+): MUG09_02580.
  alpha-D-Glucose <=> beta-D-Glucose (R01602, EC 5.1.3.3). Catalysed by aldose 1-epimerase: MUG09_10365, MUG09_14250.
  beta-D-Glucose <=> beta-D-Glucose 6-phosphate. ATP + beta-D-Glucose <=> ADP + beta-D-Glucose 6-phosphate (R01600, EC 2.7.1.1). Catalysed by hexokinase: MUG09_11500.
  Apo-[acyl-carrier protein] <=> Acyl-carrier protein. CoA + Apo-[acyl-carrier protein] <=> Adenosine 3',5'-bisphosphate + Acyl-carrier protein (R01625, EC 2.7.8.7). Catalysed by holo-[acyl-carrier protein] synthase: acpS (MUG09_12595).
  alpha-D-Glucose <=> alpha-D-Glucose 6-phosphate. ATP + alpha-D-Glucose <=> ADP + alpha-D-Glucose 6-phosphate (R01786, EC 2.7.1.1). Catalysed by hexokinase: MUG09_11500.
  N-Acetylornithine <=> N-Acetyl-L-glutamate 5-semialdehyde. N-Acetylornithine + 2-Oxoglutarate <=> N-Acetyl-L-glutamate 5-semialdehyde + L-Glutamate (R02283, EC 2.6.1.11). Catalysed by acetylornithine/N-succinyldiaminopimelate aminotransferase: MUG09_00610.
  Prunasin <=> Mandelonitrile. Prunasin + H2O <=> Mandelonitrile + D-Glucose (R02558, EC 3.2.1.21). Catalysed by beta-glucosidase: MUG09_01035, MUG09_04570; beta-glucosidase: MUG09_06585.
  (R,R)-Butane-2,3-diol <=> (R)-Acetoin. (R,R)-Butane-2,3-diol + NAD+ <=> (R)-Acetoin + NADH + H+ (R02946, EC 1.1.1.4). Catalysed by (R,R)-butanediol dehydrogenase / meso-butanediol dehydrogenase / diacetyl reductase: MUG09_03080.
  Prunasin <=> Amygdalin. Prunasin + D-Glucose <=> Amygdalin + H2O (R02985, EC 3.2.1.21). Catalysed by beta-glucosidase: MUG09_01035, MUG09_04570; beta-glucosidase: MUG09_06585.
  5-Phosphoribosylamine <=> 5'-Phosphoribosylglycinamide. ATP + 5-Phosphoribosylamine + Glycine <=> ADP + Orthophosphate + 5'-Phosphoribosylglycinamide (R04144, EC 6.3.4.13). Catalysed by phosphoribosylamine---glycine ligase: purD (MUG09_11885), purD (MUG09_15015).
  5'-Phosphoribosyl-N-formylglycinamide <=> 2-(Formamido)-N1-(5'-phosphoribosyl)acetamidine. ATP + 5'-Phosphoribosyl-N-formylglycinamide + L-Glutamine + H2O <=> ADP + Orthophosphate + 2-(Formamido)-N1-(5'-phosphoribosyl)acetamidine + L-Glutamate (R04463, EC 6.3.5.3). Catalysed by phosphoribosylformylglycinamidine synthase: MUG09_11880.
  2-(Formamido)-N1-(5'-phosphoribosyl)acetamidine <=> Aminoimidazole ribotide. ATP + 2-(Formamido)-N1-(5'-phosphoribosyl)acetamidine <=> ADP + Orthophosphate + Aminoimidazole ribotide (R04208, EC 6.3.3.1). Catalysed by phosphoribosylformylglycinamidine cyclo-ligase: purM (MUG09_11900).
  5-Carboxyamino-1-(5-phospho-D-ribosyl)imidazole <=> 1-(5-Phospho-D-ribosyl)-5-amino-4-imidazolecarboxylate (R07405, EC 5.4.99.18). Catalysed by 5-(carboxyamino)imidazole ribonucleotide mutase: purE (MUG09_11915).
  1-(5-Phospho-D-ribosyl)-5-amino-4-imidazolecarboxylate <=> 1-(5'-Phosphoribosyl)-5-amino-4-(N-succinocarboxamide)-imidazole. ATP + 1-(5-Phospho-D-ribosyl)-5-amino-4-imidazolecarboxylate + L-Aspartate <=> ADP + Orthophosphate + 1-(5'-Phosphoribosyl)-5-amino-4-(N-succinocarboxamide)-imidazole (R04591, EC 6.3.2.6). Catalysed by phosphoribosylaminoimidazole-succinocarboxamide synthase: MUG09_11910.
  1-(5'-Phosphoribosyl)-5-amino-4-(N-succinocarboxamide)-imidazole <=> 1-(5'-Phosphoribosyl)-5-amino-4-imidazolecarboxamide. 1-(5'-Phosphoribosyl)-5-amino-4-(N-succinocarboxamide)-imidazole <=> Fumarate + 1-(5'-Phosphoribosyl)-5-amino-4-imidazolecarboxamide (R04559, EC 4.3.2.2). Catalysed by adenylosuccinate lyase: purB (MUG09_03765).
  1-(5'-Phosphoribosyl)-5-amino-4-imidazolecarboxamide <=> 1-(5'-Phosphoribosyl)-5-formamido-4-imidazolecarboxamide. 10-Formyltetrahydrofolate + 1-(5'-Phosphoribosyl)-5-amino-4-imidazolecarboxamide <=> Tetrahydrofolate + 1-(5'-Phosphoribosyl)-5-formamido-4-imidazolecarboxamide (R04560, EC 2.1.2.3). Catalysed by phosphoribosylaminoimidazolecarboxamide formyltransferase / IMP cyclohydrolase: MUG09_11890.
  meso-2,3-Butanediol <=> (S)-Acetoin. meso-2,3-Butanediol + NAD+ <=> (S)-Acetoin + NADH + H+ (R10504, EC 1.1.1.-). Catalysed by (R,R)-butanediol dehydrogenase / meso-butanediol dehydrogenase / diacetyl reductase: MUG09_03080.
  D-Fructose <=> D-Fructose 6-phosphate. ATP + D-Fructose <=> ADP + D-Fructose 6-phosphate (R00760, EC 2.7.1.1, 2.7.1.4). Catalysed by hexokinase: MUG09_11500; fructokinase: MUG09_10285.
  UDP-glucose <=> Sucrose 6'-phosphate. UDP-glucose + D-Fructose 6-phosphate <=> UDP + Sucrose 6'-phosphate (R00766, EC 2.4.1.14). Catalysed by sucrose-phosphate synthase: MUG09_15995.
  Sucrose <=> D-Fructose. Sucrose + H2O <=> D-Fructose + D-Glucose (R00801, EC 3.2.1.20). Catalysed by alpha-glucosidase: MUG09_02185, MUG09_06595, MUG09_08145.
  (S)-3-Methyl-2-oxopentanoic acid + Enzyme N6-(lipoyl)lysine <=> [Dihydrolipoyllysine-residue (2-methylpropanoyl)transferase] S-(2-methylbutanoyl)dihydrolipoyllysine + CO2 (R04225, EC 1.2.4.4). Catalysed by 2-oxoisovalerate dehydrogenase E1 component: MUG09_03870, MUG09_12265.
  Prephytoene diphosphate <=> all-trans-Phytoene + Diphosphate (R07270, EC 2.5.1.32). Catalysed by 15-cis-phytoene synthase: MUG09_14440.
  Enzyme N6-(dihydrolipoyl)lysine + NAD+ <=> Enzyme N6-(lipoyl)lysine + NADH + H+ (R07618, EC 1.8.1.4). Catalysed by dihydrolipoyl dehydrogenase: lpdA.

[Other genes on the map]
  ppdK (MUG09_07200): pyruvate, phosphate dikinase [K01006; EC 2.7.9.1]

This pathway is Biosynthesis of secondary metabolites - Sphaerochaeta associata.
KEGG pathway sass01110

[Modules complete in this genome]
  Valine/isoleucine biosynthesis, pyruvate => valine / 2-oxobutanoate => isoleucine (M00019)
  Cysteine biosynthesis, serine => cysteine (M00021)
  Shikimate pathway, phosphoenolpyruvate + erythrose-4P => chorismate (M00022)
  Histidine biosynthesis, PRPP => histidine (M00026)
  Threonine biosynthesis, aspartate => homoserine => threonine (M00018)
  Leucine biosynthesis, 2-oxoisovalerate => 2-oxoisocaproate (M00432)
